Glycerophospholipid metabolism in Clostridium sp. CAG:470
Subsystem of 1262812.0 (lanl/friendlyNets), a genome-scale metabolic model of Clostridium sp. CAG:470. It holds 5 reactions and 2 genes.
The model file names no subsystems; reactions are grouped by the subsystem or pathway that their identifiers have in BiGG, VMH, KEGG or MetaCyc, so a group may be only a fragment of its pathway.

1. sn-Glycero-3-phosphocholine glycerophosphohydrolase (rxn00758_c0), EC 3.1.4.2, 3.1.4.46
   Glycerophosphocholine + H2O => Choline + H+ + Glycerol-3-phosphate  (cytosol)
   Genes: CDE13988.1

2. sn-Glycerol-3-phosphate:NADP+ 2-oxidoreductase (rxn00612_c0), EC 1.1.1.94
   NADP + Glycerol-3-phosphate <=> Glycerone-phosphate + NADPH + H+  (cytosol)
   Genes: CDE14012.1

3. sn-Glycerol-3-phosphate:NAD+ 2-oxidoreductase (rxn00611_c0), EC 1.1.1.8, 1.1.1.94
   NAD + Glycerol-3-phosphate <=> NADH + H+ + Glycerone-phosphate  (cytosol)
   Genes: CDE14012.1

4. CTP:sn-glycerol-3-phosphate cytidylyltransferase (rxn00621_c0), EC 2.7.7.39
   CTP + Glycerol-3-phosphate => PPi + CDPglycerol  (cytosol)

5. sn-Glycero-3-phosphoethanolamine glycerophosphohydrolase (rxn01073_c0), EC 3.1.4.2, 3.1.4.46
   H2O + Glycerophosphoethanolamine => Aminoethanol + H+ + Glycerol-3-phosphate  (cytosol)
   Genes: CDE13988.1

Genes: CDE14012.1, CDE13988.1